A KEGG organism pathway
Organism: Buchnera aphidicola (Cinara tujafilina) (Prokaryotes > Bacteria > Enterobacteria > Buchnera)
Projected from a reference pathway through KEGG orthologs, so not all of it need apply to this organism.
Only part of this genome's gene assignments is listed here.

[Genes]
- secA (BCTU_134): preprotein translocase subunit SecA [K03070; EC 7.4.2.8]
- secE (BCTU_025): preprotein translocase subunit SecE [K03073]
- secY (BCTU_332): preprotein translocase subunit SecY [K03076]
- ffh (BCTU_259): signal recognition particle subunit SRP54 [K03106; EC 3.6.5.4]
- ftsY (BCTU_015): fused signal recognition particle receptor [K03110]
- yidC (BCTU_007): YidC/Oxa1 family membrane protein insertase [K03217]

Name of this pathway: Bacterial secretion system - Buchnera aphidicola (Cinara tujafilina)
KEGG pathway baj03070
Class: Environmental Information Processing > Membrane transport
